Shigellosis - Cronobacter sakazakii ATCC 29544
KEGG pathway csj05131
Organism: Cronobacter sakazakii ATCC 29544 (Prokaryotes > Bacteria > Enterobacteria > Cronobacter)
Projected from a reference pathway through KEGG orthologs, so not all of it need apply to this organism.
Class: Human Diseases > Infectious disease: bacterial

Shigellosis, or bacillary dysentery, is an intestinal infection caused by Shigella, a genus of enterobacteria. Shigella are potential food-borne pathogens that are capable of colonizing the intestinal epithelium by exploiting epithelial-cell functions and circumventing the host innate immune response. During basolateral entry into the host-cell cytoplasm, Shigella deliver a subset of effectors into the host cells through the type III secretion system. The effectors induce membrane ruffling through the stimulation of the Rac1-WAVE-Arp2/3 pathway, enabling bacterial entry into the epithelial cells. During multiplication within the cells, Shigella secrete another subset of effectors. VirG induces actin polymerization at one pole of the bacteria, allowing the bacteria to spread intracellularly and to infect adjacent cells. OspF, OspG and IpaH(9.8) downregulate the production of proinflammatory cytokines such as IL-8, helping bacteria circumvent the innate immune response.

[Genes]
- CSK29544_02612: flagellin [K02406]
- CSK29544_03799: flagellin domain-containing protein [K02406]
- CSK29544_00763: P pilus assembly protein [K07345]
- CSK29544_00766: putative fimbrial protein [K07345]
- CSK29544_00996: hypothetical protein [K07345]
- CSK29544_00997: hypothetical protein [K07345]
- CSK29544_03840: fimbrial protein domain-containing protein [K07345]
- CSK29544_04084: fimbrial protein [K07345]
